TCA cycle VI (Helicobacter) in an organism or community that the file does not name
Subsystem of output_orthofinder_from_HS (PaulineGHG/aucomana), a genome-scale metabolic model of an organism or community that the file does not name. It holds 8 reactions and 14 genes.

1. fumarate hydratase
   (S)-malate <=> H2O + fumarate  (cytosol)
   Genes: (EC042_1779) or (EC042_4487) or (EC042_1780)

2. fumarate reductase, D subunit
   a menaquinol + fumarate <=> a menaquinone + succinate  (cytosol)
   Genes: (EC042_4629) or (EC042_4630) or (EC042_4627) or (EC042_4628)

3. malate dehydrogenase (acceptor)
   (S)-malate + a menaquinone => oxaloacetate + a menaquinol  (cytosol)
   Genes: EC042_2451

4. citrate (Si)-synthase
   acetyl-CoA + H2O + oxaloacetate => citrate + CoA + H+  (cytosol)
   Genes: EC042_0737

5. aconitate hydratase 1
   citrate <=> cis-aconitate + H2O  (cytosol)
   Genes: (EC042_0117) or (EC042_1401)

6. cis-aconitate hydratase
   cis-aconitate + H2O <=> D-threo-isocitrate  (cytosol)
   Genes: (EC042_0117) or (EC042_1401)

7. isocitrate dehydrogenase, NADP-dependent
   D-threo-isocitrate + NADP+ <=> 2-oxoglutarate + CO2 + NADPH  (cytosol)
   Genes: EC042_1207

8. 3-oxoadipate CoA-transferase
   succinyl-CoA + acetoacetate <=> succinate + acetoacetyl-CoA  (cytosol)
   Genes: (EC042_2462) or (EC042_2463)